One subsystem of AGORA2 Escherichia coli P0304816 12, a genome-scale metabolic model of Escherichia coli P0304816 12, version 2.01: 11 reactions and 21 genes.

reaction | equation | compartment | EC | gene rule | PMID
glutamate racemase | D-Glutamate <-> L-glutamate | cytosol | 5.1.1.3 | 1116188.3.4308.peg | -
4-aminobutyrate transaminase | 4-Aminobutanoate + 2-Oxoglutarate <-> L-glutamate + Succinic semialdehyde | cytosol | 2.6.1.19 | ECP030481612_RS06430 or ECP030481612_RS14195 or ECP030481612_RS27760 | -
L-Alanine Transaminase | 2-Oxoglutarate + L-alanine <-> L-glutamate + Pyruvate | cytosol | 2.6.1.2 | 1116188.3.2418.peg | -
Glutamine Synthetase | ATP + L-glutamate + Ammonium -> ADP + L-glutamine + H+ + phosphate | cytosol | 6.3.1.2 | 1116188.3.4198_18.peg | -
glutaminase | L-glutamine + H2O -> L-glutamate + Ammonium | cytosol | 1.4.1.13, 1.4.7.1, 3.5.1.2, 3.5.1.38, 4.3.3.6, 6.3.4.2, 6.3.5.2, 6.3.5.4, 6.3.5.5 | 1116188.3.3789.peg or 1116188.3.493.peg | -
Glutamate Decarboxylase | L-glutamate + H+ -> 4-Aminobutanoate + CO2 | cytosol | 4.1.1.15 | ECP030481612_RS19450 or ECP030481612_RS07120 or ECP030481612_RS19145 | -
glutamate dehydrogenase (NADP) | L-glutamate + H2O + NADP+ <-> 2-Oxoglutarate + H+ + NADPH + Ammonium | cytosol | 1.4.1.4 | 1116188.3.1617_8.peg | -
L-Glutamate:NADP+ oxidoreductase (transaminating) | 2 L-glutamate + NADP+ <-> 2-Oxoglutarate + L-glutamine + H+ + NADPH | cytosol | 1.4.1.13 | (ECP030481612_RS13945 or ECP030481612_RS17665) and ECP030481612_RS17660 | -
glutamate synthase (NADH2) | 2-Oxoglutarate + L-glutamine + H+ + NADH -> 2 L-glutamate + NAD+ | cytosol | 1.4.1.13 | 1116188.3.2572_2.peg or 1116188.3.3041_2.peg or 1116188.3.3462_1.peg or 1116188.3.3463_2.peg or 1116188.3.5102_2.peg | -
1-pyrroline-5-carboxylate dehydrogenase | 1-Pyrroline-5-carboxylate + 2 H2O + NAD+ -> L-glutamate + H+ + NADH | cytosol | 1.5.1.12 | ECP030481612_RS10525 | -
1-pyrroline-5-carboxylate dehydrogenase | L-Glutamate 5-semialdehyde + H2O + NAD+ -> L-glutamate + 2 H+ + NADH | cytosol | 1.5.1.12 | ECP030481612_RS10525 | -

Genes: ECP030481612_RS06430, ECP030481612_RS14195, ECP030481612_RS27760, 1116188.3.2418.peg, 1116188.3.4198_18.peg, ECP030481612_RS19450, ECP030481612_RS07120, ECP030481612_RS19145, 1116188.3.1617_8.peg, 1116188.3.3789.peg, 1116188.3.493.peg, ECP030481612_RS13945, ECP030481612_RS17665, ECP030481612_RS17660, 1116188.3.4308.peg, 1116188.3.2572_2.peg, 1116188.3.3041_2.peg, 1116188.3.3462_1.peg, 1116188.3.3463_2.peg, 1116188.3.5102_2.peg, ECP030481612_RS10525

Subsystem: Glutamate metabolism